Benzoate degradation in Pseudomonas aeruginosa
Subsystem of Pseudomonas_aeruginosa_M1608_SEED_model (liaochen1988/Source_code_for_Pseudomonas_Metabolomics_Paper), a genome-scale metabolic model of Pseudomonas aeruginosa. It holds 10 reactions and 14 genes.
The model file names no subsystems; reactions are grouped by the subsystem or pathway that their identifiers have in BiGG, VMH, KEGG or MetaCyc, so a group may be only a fragment of its pathway.

1. (S)-3-Hydroxybutanoyl-CoA:NADP+ oxidoreductase, EC 1.1.1.157
   NADP + (S)-3-Hydroxybutyryl-CoA <=> NADPH + H+ + Acetoacetyl-CoA  (cytosol_0)
   Genes: fig|287.6622.peg.2626 or fig|287.6622.peg.2626

2. benzoate 1,2-dioxygenase, EC 1.14.12.10
   NADH + O2 + H+ + Benzoate => NAD + cis-1,2-dihydroxybenzoate  (cytosol_0)
   Genes: fig|287.6622.peg.3363 or (fig|287.6622.peg.3364 or fig|287.6622.peg.3358)

3. 1R 6S 1 6 dihydroxycyclohexa 2 4 diene 1 carboxylate NAD oxidoreductase decarboxylating, EC 1.3.1.25
   NAD + cis-1,2-dihydroxybenzoate => NADH + CO2 + Catechol  (cytosol_0)
   Genes: fig|287.6622.peg.3361

4. Catechol:oxygen 1,2-oxidoreductase(decyclizing), EC 1.13.11.1
   O2 + Catechol => 2 H+ + cis,cis-Muconate  (cytosol_0)
   Genes: fig|287.6622.peg.3352 or fig|287.6622.peg.3352

5. Protocatechuate:oxygen 3,4-oxidoreductase (decyclizing), EC 1.13.11.3
   O2 + Protocatechuate => 2 H+ + 3-Carboxy-cis,cis-muconate  (cytosol_0)
   Genes: fig|287.6622.peg.219 or fig|287.6622.peg.218

6. 2-Carboxy-2,5-dihydro-5-oxofuran-2-acetate lyase (decyclizing), EC 5.5.1.2
   4-Carboxymuconolactone <=> H+ + 3-Carboxy-cis,cis-muconate  (cytosol_0)
   Genes: fig|287.6622.peg.292

7. rxn03871, EC 3.1.2.-
   H2O + 2-Oxocyclohexane-1-carbonyl-CoA <=> 2 H+ + Pimeloyl-CoA  (cytosol_0)
   Genes: fig|287.6622.peg.4621

8. 4-Carboxymuconolactone carboxy-lyase, EC 4.1.1.44
   H+ + 4-Carboxymuconolactone => CO2 + 3-oxoadipate-enol-lactone  (cytosol_0)
   Genes: fig|287.6622.peg.1359 or fig|287.6622.peg.294

9. 4-Carboxymethylbut-3-en-4-olide enol-lactonohydrolase, EC 3.1.1.24
   H2O + 3-oxoadipate-enol-lactone => H+ + 3-Oxoadipate  (cytosol_0)
   Genes: fig|287.6622.peg.577 or fig|287.6622.peg.293

10. rxn03898, EC 1.14.12.10
   NADPH + O2 + H+ + Benzoate => NADP + cis-1,2-dihydroxybenzoate  (cytosol_0)
   Genes: fig|287.6622.peg.3363 or (fig|287.6622.peg.3358 or fig|287.6622.peg.3364)

Genes: fig|287.6622.peg.2626, fig|287.6622.peg.3361, fig|287.6622.peg.3352, fig|287.6622.peg.3363, fig|287.6622.peg.3364, fig|287.6622.peg.3358, fig|287.6622.peg.219, fig|287.6622.peg.218, fig|287.6622.peg.4621, fig|287.6622.peg.1359, fig|287.6622.peg.294, fig|287.6622.peg.292, fig|287.6622.peg.577, fig|287.6622.peg.293